Glycerolipid metabolism in Leadbettera azotonutricia ZAS-9
Subsystem of KBase model GCF_000214355.1, a genome-scale metabolic model of Leadbettera azotonutricia ZAS-9. It holds 4 reactions and 9 genes.
The model file names no subsystems; reactions are grouped by the subsystem or pathway that their identifiers have in BiGG, VMH, KEGG or MetaCyc, so a group may be only a fragment of its pathway.

reaction | equation | compartment | EC | gene rule | PMID
ATP:glycerol 3-phosphotransferase | ATP + Glycerol ⇌ ADP + H+ + Glycerol-3-phosphate | cytosol | 2.7.1.30 | TREAZ_RS13095 | -
Glycerol:NAD+ oxidoreductase | NAD + Glycerol ⇌ NADH + H+ + D-Glyceraldehyde | cytosol | 1.1.1.-, 1.1.1.1, 1.1.1.21 | TREAZ_RS10970 and TREAZ_RS15760 and TREAZ_RS01590 | -
D-Glyceraldehyde:NAD+ oxidoreductase | H2O + NAD + D-Glyceraldehyde → NADH + 2 H+ + Glycerate | cytosol | 1.2.1.3 | TREAZ_RS15805 | -
ATP:glycerone phosphotransferase | ATP + Glycerone ⇌ ADP + H+ + Glycerone-phosphate | cytosol | 2.7.1.29 | (TREAZ_RS11025 and TREAZ_RS10030) or (TREAZ_RS10025 and TREAZ_RS11020) | -